One subsystem of AGORA2 Enterococcus raffinosus DSM 5633, a genome-scale metabolic model of Enterococcus raffinosus DSM 5633, version 2.01: 51 reactions and 35 genes.

1. 2,3-Cyclic UMP 3-nucleotidohydrolase, EC 3.1.4.16
   2,3-cyclic UMP(1-) + H2O → 3-UMP(2-) + H+  (cytosol)
   Genes: RV13_RS01335

2. 2,3-Cyclic CMP 3-nucleotidohydrolase, EC 3.1.4.16
   2,3-Cyclic CMP + H2O → 3-cmp + H+  (cytosol)
   Genes: RV13_RS01335

3. 2,3-Cyclic AMP 3-nucleotidohydrolase, EC 3.1.4.16
   2,3-Cyclic AMP + H2O → 3-AMP(2-) + H+  (cytosol)
   Genes: RV13_RS01335

4. 2,3-Cyclic GMP 3-nucleotidohydrolase, EC 3.1.4.16
   2,3-Cyclic GMP + H2O → 3-GMP + H+  (cytosol)
   Genes: RV13_RS01335

5. Adenylate Kinase, EC 2.7.4.3
   AMP + ATP ⇌ 2 ADP  (cytosol)
   Genes: RV13_RS03130

6. Adenylate Cyclase, EC 4.6.1.1
   ATP → 3,5-cyclic AMP(1-) + Diphosphate  (cytosol)
   Genes: RV13_RS06735 or RV13_RS06735

7. ADPribose Diphosphatase, EC 3.6.1.13
   ADPribose + H2O → AMP + 2 H+ + alpha-D-Ribose 5-phosphate  (cytosol)
   Genes: RV13_RS16780 or RV13_RS08060

8. 3, 5-Bisphosphate Nucleotidase, EC 3.1.3.7, 3.1.3.97
   H2O + adenosine 3,5-bismonophosphate(4-) → AMP + phosphate  (cytosol)

9. ATPcytidine 5-Phosphotransferase, EC 2.7.1.213, 2.7.1.48
   ATP + Cytidine → ADP + CMP + H+  (cytosol)
   Genes: RV13_RS03280

10. cytidine kinase (GTP), EC 2.7.1.213, 2.7.1.48
   Cytidine + GTP → CMP + GDP + H+  (cytosol)
   Genes: RV13_RS03280

11. ITPcytidine 5-phosphotransferase, EC 2.7.4.14
   Cytidine + ITP(3-) → CMP + H+ + IDP(3-)  (cytosol)
   Genes: RV13_RS11395

12. Cytidylate Kinase (CMP), EC 2.7.4.14, 2.7.4.25
   ATP + CMP ⇌ ADP + CDP  (cytosol)
   Genes: RV13_RS11395

13. Nucleoside-Diphosphate Kinase (ATP:CDP), EC 2.7.4.6
   ATP + CDP ⇌ ADP + CTP  (cytosol)

14. ribonucleoside-triphosphate reductase (CTP), EC 1.17.4.2
   CTP + Reduced thioredoxin → dCTP + H2O + Oxidized thioredoxin  (cytosol)
   Genes: RV13_RS12760

15. Ribonucleoside-Diphosphate Reductase (CDP), EC 1.17.4.1
   CDP + Reduced thioredoxin → dCDP + H2O + Oxidized thioredoxin  (cytosol)
   Genes: RV13_RS14835 and RV13_RS09055 and RV13_RS14830

16. Cytidylate Kinase (dCMP), EC 2.7.4.13, 2.7.4.14, 2.7.4.25
   ATP + dCMP ⇌ ADP + dCDP  (cytosol)
   Genes: RV13_RS11395

17. Deoxyadenosine Kinase, EC 2.7.1.145, 2.7.1.74, 2.7.1.76
   ATP + 2-deoxyadenosine → ADP + dAMP(2-) + H+  (cytosol)
   Genes: (RV13_RS02775 or RV13_RS01305) and (RV13_RS02775 or RV13_RS01305)

18. ATP:AMP Phosphotransferase Ec:2.7.4.11
   ATP + dAMP(2-) ⇌ ADP + dADP  (cytosol)
   Genes: RV13_RS03130

19. guanylate kinase (GMPdATP), EC 2.7.4.8
   dATP + GMP ⇌ dADP + GDP  (cytosol)
   Genes: RV13_RS04875 or RV13_RS05110

20. Deoxyuridine Kinase (ATP:Deoxyuridine), EC 2.7.1.145, 2.7.1.21
   ATP + Deoxyuridine → ADP + dUMP + H+  (cytosol)
   Genes: RV13_RS14630

21. Thymidylate Synthase, EC 2.1.1.45
   dUMP + 5,10-Methylenetetrahydrofolate → 7,8-Dihydrofolate + dTMP  (cytosol)
   Genes: RV13_RS15000

22. DTMP Kinase, EC 2.7.4.12, 2.7.4.13, 2.7.4.9
   ATP + dTMP → ADP + dTDP  (cytosol)
   Genes: RV13_RS12620

23. Nucleoside-Diphosphate Kinase (ATP:dTDP), EC 2.7.4.6
   ATP + dTDP ⇌ ADP + dTTP  (cytosol)

24. Deoxyuridine Phosphorylase, EC 2.4.2.1, 2.4.2.2, 2.4.2.3, 2.4.2.4
   Deoxyuridine + phosphate ⇌ 2-Deoxy-D-ribose 1-phosphate + uracil  (cytosol)
   Genes: (RV13_RS08570 or RV13_RS05435 or RV13_RS05430) or RV13_RS05475

25. Guanosine ribohydrolase, EC 3.2.2.1
   Guanosine + H2O → Guanine + D-ribose  (cytosol)
   Genes: RV13_RS15095 or RV13_RS08440 or RV13_RS12405 or RV13_RS18655 or RV13_RS09690

26. Inosine hydrolase, EC 3.2.2.8
   H2O + Inosine → Hypoxanthine + D-ribose  (cytosol)
   Genes: RV13_RS09690 or RV13_RS12405 or RV13_RS18655 or RV13_RS08440 or RV13_RS15095

27. Nucleoside-Diphosphate Kinase (ATP:GDP), EC 2.7.4.6
   ATP + GDP ⇌ ADP + GTP  (cytosol)

28. Nucleoside-Diphosphate Kinase (ATP:UDP), EC 2.7.4.6
   ATP + UDP ⇌ ADP + UTP  (cytosol)

29. CTP Synthase (NH3), EC 6.3.4.2
   ATP + Ammonium + UTP → ADP + CTP + 2 H+ + phosphate  (cytosol)
   Genes: RV13_RS13840

30. UTPcytidine 5-phosphotransferase, EC 2.7.1.48
   Cytidine + UTP → CMP + H+ + UDP  (cytosol)
   Genes: RV13_RS03280

31. ribonucleoside-triphosphate reductase (UTP), EC 1.17.4.2
   Reduced thioredoxin + UTP → dUTP + H2O + Oxidized thioredoxin  (cytosol)
   Genes: RV13_RS12760

32. Purine-Nucleoside Phosphorylase (Adenosine), EC 2.4.2.1
   Adenosine + phosphate ⇌ Adenine + alpha-D-Ribose 1-phosphate  (cytosol)
   Genes: RV13_RS08570 or RV13_RS05435 or RV13_RS05430

33. adenine deaminase, EC 3.5.4.2
   Adenine + H2O + H+ → Hypoxanthine + Ammonium  (cytosol)
   Genes: RV13_RS10205

34. Purine-Nucleoside Phosphorylase (Xanthosine), EC 2.4.2.-, 2.4.2.1
   phosphate + xanthosine ⇌ alpha-D-Ribose 1-phosphate + Xanthine  (cytosol)
   Genes: RV13_RS05435 or RV13_RS08570 or RV13_RS05430

35. Ribonucleoside-Diphosphate Reductase (ADP), EC 1.17.4.1
   ADP + Reduced thioredoxin → dADP + H2O + Oxidized thioredoxin  (cytosol)
   Genes: RV13_RS14830 and RV13_RS09055 and RV13_RS14835

36. Ribonucleoside-Diphosphate Reductase (GDP), EC 1.17.4.1
   GDP + Reduced thioredoxin → dGDP + H2O + Oxidized thioredoxin  (cytosol)
   Genes: RV13_RS14835 and RV13_RS09055 and RV13_RS14830

37. Deoxyguanylate Kinase (dGMP:ATP), EC 2.7.4.12, 2.7.4.13, 2.7.4.8
   ATP + dGMP ⇌ ADP + dGDP  (cytosol)
   Genes: RV13_RS04875 or RV13_RS05110

38. Ribonucleoside-Diphosphate Reductase (UDP), EC 1.17.4.1
   Reduced thioredoxin + UDP → dUDP + H2O + Oxidized thioredoxin  (cytosol)
   Genes: RV13_RS09055 and RV13_RS14835 and RV13_RS14830

39. ribonucleoside-triphosphate reductase (ATP), EC 1.17.4.2
   ATP + Reduced thioredoxin → dATP + H2O + Oxidized thioredoxin  (cytosol)
   Genes: RV13_RS12760

40. ribonucleoside-triphosphate reductase (GTP), EC 1.17.4.2
   GTP + Reduced thioredoxin → dGTP + H2O + Oxidized thioredoxin  (cytosol)
   Genes: RV13_RS12760

41. Nucleoside triphosphate tripolyhydrolase, EC 3.1.5.1
   dGTP + H2O → Deoxyguanosine + triphosphate(5-)  (cytosol)
   Genes: RV13_RS13915

42. ATP:Deoxyguanosine 5-Phosphotransferase, EC 2.7.1.113
   ATP + Deoxyguanosine → ADP + dGMP + H+  (cytosol)
   Genes: (RV13_RS02775 or RV13_RS01305) and (RV13_RS01305 or RV13_RS02775)

43. adenylate kinase (Inorganic triphosphate), EC 2.7.4.3
   AMP + triphosphate(5-) ⇌ ADP + Diphosphate  (cytosol)
   Genes: RV13_RS03130

44. Thymidine Kinase (ATP:Thymidine), EC 2.7.1.145, 2.7.1.21
   ATP + Thymidine → ADP + dTMP + H+  (cytosol)
   Genes: RV13_RS14630

45. uridylate kinase (UMP), EC 2.7.4.22
   ATP + UMP → ADP + UDP  (cytosol)

46. Xanthosine hydrolase, EC 3.2.2.8
   H2O + xanthosine → D-ribose + Xanthine  (cytosol)
   Genes: RV13_RS09690 or RV13_RS18655 or RV13_RS12405 or RV13_RS08440 or RV13_RS15095

47. Adenylosuccinate Synthase, EC 6.3.4.4
   L-aspartate + GTP + IMP → N6-(1,2-Dicarboxyethyl)-AMP + GDP + 2 H+ + phosphate  (cytosol)
   Genes: RV13_RS19840

48. Guanylate Kinase (GMP:ATP), EC 2.7.4.8
   ATP + GMP ⇌ ADP + GDP  (cytosol)
   Genes: RV13_RS04875 or RV13_RS05110

49. GMP Reductase, EC 1.7.1.7
   GMP + 2 H+ + NADPH → IMP + NADP+ + Ammonium  (cytosol)
   Genes: RV13_RS07410

50. IMP Dehydrogenase, EC 1.1.1.205
   H2O + IMP + NAD+ → H+ + NADH + Xanthosine 5-phosphate  (cytosol)
   Genes: RV13_RS16910 or RV13_RS04375

51. GMP Synthase, EC 6.3.5.2
   ATP + L-glutamine + H2O + Xanthosine 5-phosphate → AMP + L-glutamate + GMP + 2 H+ + Diphosphate  (cytosol)
   Genes: RV13_RS05565

Genes: RV13_RS01335, RV13_RS10205, RV13_RS03130, RV13_RS06735, RV13_RS16780, RV13_RS08060, RV13_RS19840, RV13_RS13840, RV13_RS03280, RV13_RS11395, RV13_RS02775, RV13_RS01305, RV13_RS04875, RV13_RS05110, RV13_RS12620, RV13_RS14630, RV13_RS08570, RV13_RS05435, RV13_RS05430, RV13_RS05475, RV13_RS07410, RV13_RS05565, RV13_RS15095, RV13_RS08440, RV13_RS12405, RV13_RS18655, RV13_RS09690, RV13_RS16910, RV13_RS04375, RV13_RS13915, RV13_RS14830, RV13_RS09055, RV13_RS14835, RV13_RS12760, RV13_RS15000

Subsystem: Nucleotide interconversion